Pyrimidine metabolism in Rickettsia felis (strain ATCC VR-1525 / URRWXCal2)
Subsystem of Path2Models BMID000000141066, a genome-scale metabolic model of Rickettsia felis (strain ATCC VR-1525 / URRWXCal2). It holds 28 reactions and 29 genes.
The model assigns no subsystems; reactions are grouped by the KEGG pathway of their KEGG reaction, so a group may be only a fragment of its pathway. Arrows are two-way because the pipeline did not curate directions.

1. ATP:UMP phosphotransferase (MNXR56029_i), EC 2.7.4.14, 2.7.4.22, 2.7.4.25, 2.7.4.4
   UDP + ADP ⇌ ATP + UMP(2-)  (intracellular)
   Genes: RF_1126 or RF_0770

2. ATP:UDP phosphotransferase (MNXR55759_i), EC 2.7.4.6
   H(+) + UDP + ATP ⇌ UTP (3-) + ADP  (intracellular)
   Genes: RF_0120

3. UTP:RNA uridylyltransferase (MNXR59158_i), EC 2.7.7.48, 2.7.7.52, 2.7.7.6
   diphosphate(3-) + A 3'-phosphopolynucleotide ⇌ UTP (3-) + A 3'-phosphopolynucleotide  (intracellular)
   Genes: RF_0302 or RF_0944 or RF_1145 or RF_1146

4. polyribonucleotide:phosphate uridylyltransferase (MNXR59153_i), EC 2.7.7.8
   UDP + A 3'-phosphopolynucleotide ⇌ A 3'-phosphopolynucleotide + phosphate  (intracellular)
   Genes: RF_0721

5. CTP:RNA cytidylyltransferase (DNA-directed) (MNXR59157_i), EC 2.7.7.48, 2.7.7.6
   A 3'-phosphopolynucleotide + CTP(3-) ⇌ diphosphate(3-) + A 3'-phosphopolynucleotide  (intracellular)
   Genes: RF_0302 or RF_0944 or RF_1145 or RF_1146

6. polyribonucleotide:phosphate cytidylyltransferase (MNXR59155_i), EC 2.7.7.8
   CDP + A 3'-phosphopolynucleotide ⇌ A 3'-phosphopolynucleotide + phosphate  (intracellular)
   Genes: RF_0721

7. Deoxycytidine triphosphate:DNA deoxynucleotidyltransferase (DNA-directed) (MNXR14584_i), EC 2.7.7.7
   diphosphate(3-) + DNA ⇌ dCTP(3-) + DNA  (intracellular)
   Genes: RF_0176 or RF_0649 or RF_1078 or RF_1107 or RF_1239 or RF_1244 or RF_1364 or RF_1375 or RF_p34

8. ATP:dCDP phosphotransferase (MNXR55764_i), EC 2.7.4.6
   H(+) + ATP + dCDP ⇌ dCTP(3-) + ADP  (intracellular)
   Genes: RF_0120

9. dCTP aminohydrolase (MNXR1475_i), EC 3.5.4.13, 3.5.4.14
   H(+) + H2O + dCTP(3-) ⇌ NH4(+) + dUTP(3-)  (intracellular)
   Genes: RF_0054

10. dUTP nucleotidohydrolase (MNXR1816_i), EC 3.6.1.19, 3.6.1.23
   H2O + dUTP(3-) ⇌ H(+) + diphosphate(3-) + dUMP  (intracellular)
   Genes: RF_0620

11. 5,10-methylenetetrahydrofolate,NADPH:dUMP C-methyltransferase (MNXR16754_i), EC 2.1.1.148
   H(+) + (6R)-5,10-methylenetetrahydrofolate + dUMP + NADPH ⇌ dTMP + NADP(+) + (6S)-5,6,7,8-tetrahydrofolate  (intracellular)
   Genes: RF_0491

12. ATP:dTMP phosphotransferase (MNXR55303_i), EC 2.7.4.12, 2.7.4.9
   dTDP + ADP ⇌ dTMP + ATP  (intracellular)
   Genes: RF_0234 or RF_p13 or RF_pd13

13. NADPH:oxidized-thioredoxin oxidoreductase (MNXR5117_i), EC 1.6.4.5, 1.8.1.9
   H(+) + thioredoxin disulfide + NADPH ⇌ thioredoxin + NADP(+)  (intracellular)
   Genes: RF_0681 or RF_0700

14. 2'-Deoxyuridine 5'-diphosphate:oxidized-thioredoxin 2'-oxidoreductase (MNXR55892_i), EC 1.17.4.1
   thioredoxin + UDP ⇌ thioredoxin disulfide + H2O + dUDP  (intracellular)
   Genes: RF_0709 or RF_0710

15. ATP:dUDP phosphotransferase (MNXR55763_i), EC 2.7.4.6
   H(+) + ATP + dUDP ⇌ dUTP(3-) + ADP  (intracellular)
   Genes: RF_0120

16. ATP:dUMP phosphotransferase (MNXR56041_i), EC 2.7.4.14, 2.7.4.22, 2.7.4.25, 2.7.4.4, 2.7.4.9, 2.7.4.-
   dUDP + ADP ⇌ dUMP + ATP  (intracellular)
   Genes: RF_0234 or RF_p13 or RF_pd13

17. 2'-Deoxycytidine diphosphate:oxidized-thioredoxin 2'-oxidoreductase (MNXR55890_i), EC 1.17.4.1
   thioredoxin + CDP ⇌ thioredoxin disulfide + H2O + dCDP  (intracellular)
   Genes: RF_0709 or RF_0710

18. ATP:dCMP phosphotransferase (MNXR55188_i), EC 2.7.4.14, 2.7.4.25, 2.7.4.-
   dCDP + ADP ⇌ dCMP(2-) + ATP  (intracellular)
   Genes: RF_0770

19. dCDP nucleotidohydrolase (MNXR55753_i), EC 3.6.1.12, 3.6.1.15, 3.6.1.19, 3.6.1.6, 3.6.1.9
   H2O + dCDP ⇌ H(+) + dCMP(2-) + phosphate  (intracellular)
   Genes: RF_0770

20. deoxythymidine triphosphate:DNA deoxynucleotidyltransferase (DNA-directed) (MNXR14585_i), EC 2.7.7.7
   diphosphate(3-) + DNA ⇌ dTTP(3-) + DNA  (intracellular)
   Genes: RF_0176 or RF_0649 or RF_1078 or RF_1107 or RF_1239 or RF_1244 or RF_1364 or RF_1375 or RF_p34

21. ATP:dTDP phosphotransferase (MNXR55761_i), EC 2.7.4.6
   H(+) + dTDP + ATP ⇌ dTTP(3-) + ADP  (intracellular)
   Genes: RF_0120

22. CTP aminohydrolase (MNXR1476_i), EC 3.5.4.13
   H(+) + H2O + CTP(3-) ⇌ UTP (3-) + NH4(+)  (intracellular)
   Genes: RF_0054

23. UTP:ammonia ligase (ADP-forming) (MNXR1317_i), EC 6.3.4.2
   2 H(+) + CTP(3-) + ADP + phosphate ⇌ UTP (3-) + NH4(+) + ATP  (intracellular)
   Genes: RF_0593

24. Cytosine aminohydrolase (MNXR1306_i), EC 3.5.4.1
   H(+) + H2O + cytosine ⇌ NH4(+) + uracil  (intracellular)
   Genes: RF_1319

25. 5-Methylcytosine aminohydrolase (MNXR9867_i), EC 3.5.4.1
   H(+) + H2O + 5-methylcytosine ⇌ NH4(+) + thymine  (intracellular)
   Genes: RF_1319

26. UTP:L-glutamine amido-ligase (ADP-forming) (MNXR32700_i), EC 6.3.4.2
   2 H(+) + CTP(3-) + ADP + L-glutamate + phosphate ⇌ UTP (3-) + H2O + ATP + L-glutamine zwitterion  (intracellular)
   Genes: RF_0593

27. ATP:CDP phosphotransferase (MNXR55760_i), EC 2.7.4.3, 2.7.4.6
   H(+) + CDP + ATP ⇌ CTP(3-) + ADP  (intracellular)
   Genes: RF_0120

28. ATP:CMP phosphotransferase (MNXR55182_i), EC 2.7.4.14, 2.7.4.25, 2.7.4.3
   CDP + ADP ⇌ ATP + CMP  (intracellular)
   Genes: RF_0770

Genes: RF_0709, RF_0710, RF_1126, RF_0770, RF_0491, RF_0721, RF_0302, RF_0944, RF_1145, RF_1146, RF_0120, RF_0054, RF_0593, RF_1319, RF_0681, RF_0700, RF_0176, RF_0649, RF_1078, RF_1107, RF_1239, RF_1244, RF_1364, RF_1375, RF_p34, RF_0620, RF_0234, RF_p13, RF_pd13